Pathway: Pinene, camphor and geraniol degradation - Thalassospira sp. A40-3
KEGG pathway thai00907
Organism: Thalassospira sp. A40-3 (Prokaryotes > Bacteria > Alphaproteobacteria > Thalassospira)
Derived from the reference map by orthology, which does not show that the pathway is active here.
Only part of this genome's gene assignments is listed here.
Class: Metabolism > Metabolism of terpenoids and polyketides

[Reactions]
  3-Hydroxy-3-(4-methylpent-3-en-1-yl)glutaryl-CoA => 7-Methyl-3-oxo-6-octenoyl-CoA. 3-Hydroxy-3-(4-methylpent-3-en-1-yl)glutaryl-CoA <=> 7-Methyl-3-oxo-6-octenoyl-CoA + Acetate (R08090, EC 4.1.3.4). Catalysed by hydroxymethylglutaryl-CoA lyase: IT893_06180.
  7-Methyl-3-oxo-6-octenoyl-CoA => 5-Methylhex-4-enoyl-CoA. 7-Methyl-3-oxo-6-octenoyl-CoA + CoA <=> 5-Methylhex-4-enoyl-CoA + Acetyl-CoA (R08091, EC 2.3.1.16). Catalysed by acetyl-CoA acyltransferase: IT893_18460.
  (2E)-5-Methylhexa-2,4-dienoyl-CoA => 3-Hydroxy-5-methylhex-4-enoyl-CoA. (2E)-5-Methylhexa-2,4-dienoyl-CoA + H2O <=> 3-Hydroxy-5-methylhex-4-enoyl-CoA (R08093, EC 4.2.1.17). Catalysed by enoyl-CoA hydratase: IT893_20095.
  5-Methyl-3-oxo-4-hexenoyl-CoA => 3-Methylcrotonyl-CoA. 5-Methyl-3-oxo-4-hexenoyl-CoA + CoA <=> 3-Methylcrotonyl-CoA + Acetyl-CoA (R08095, EC 2.3.1.16). Catalysed by acetyl-CoA acyltransferase: IT893_18460.
  cis-2-Methyl-5-isopropylhexa-2,5-dienoyl-CoA => 3-Hydroxy-2,6-dimethyl-5-methylene-heptanoyl-CoA. cis-2-Methyl-5-isopropylhexa-2,5-dienoyl-CoA + H2O <=> 3-Hydroxy-2,6-dimethyl-5-methylene-heptanoyl-CoA (R06411, EC 4.2.1.17). Catalysed by enoyl-CoA hydratase: IT893_20095.
  trans-2-Methyl-5-isopropylhexa-2,5-dienoyl-CoA => 3-Hydroxy-2,6-dimethyl-5-methylene-heptanoyl-CoA. trans-2-Methyl-5-isopropylhexa-2,5-dienoyl-CoA + H2O <=> 3-Hydroxy-2,6-dimethyl-5-methylene-heptanoyl-CoA (R06412, EC 4.2.1.17). Catalysed by enoyl-CoA hydratase: IT893_20095.
